One subsystem of myb71 (jotech/gapseq), a genome-scale metabolic model of an organism or community that the file does not name: 5 reactions and 1 gene.

reaction | equation | compartment | EC | gene rule | PMID
GTP 7,8-8,9-dihydrolase | H2O + GTP => 2 H+ + Formate + 7,8-Dihydroneopterin 3'-triphosphate | cytosol | 3.5.4.16 | MYb71_1_1344 | -
formamidopyrimidine nucleoside triphosphate amidohydrolase | H2O + Formamidopyrimidine nucleoside triphosphate <=> H+ + Formate + 2,5-Diaminopyrimidine nucleoside triphosphate | cytosol | 3.5.4.16 | MYb71_1_1344 | -
2,5-Diaminopyrimidine nucleoside triphosphate mutase | 2,5-Diaminopyrimidine nucleoside triphosphate <=> 2,5-Diamino-6-(5'-triphosphoryl-3',4'-trihydroxy-2'-oxopentyl)- amino-4-oxopyrimidine | cytosol | 3.5.4.16 | MYb71_1_1344 | -
2-Amino-4-hydroxy-6-(erythro-1,2,3-trihydroxypropyl) dihydropteridine triphosphate hydrolase | 2,5-Diamino-6-(5'-triphosphoryl-3',4'-trihydroxy-2'-oxopentyl)- amino-4-oxopyrimidine => H2O + 7,8-Dihydroneopterin 3'-triphosphate | cytosol | 3.5.4.16 | MYb71_1_1344 | -
GTP 8,9-hydrolase | H2O + GTP => H+ + Formamidopyrimidine nucleoside triphosphate | cytosol | 3.5.4.16 | MYb71_1_1344 | -

Subsystem: tetrahydromonapterin biosynthesis